One subsystem of m9-EX_glc_e:3.72-EX_fru_e:0.66Context_Model (extrevaro/e-merlin), a genome-scale metabolic model of Pseudomonas putida KT2440: 9 reactions and 8 genes.
The model file names no subsystems; reactions are grouped by the subsystem or pathway that their identifiers have in BiGG, VMH, KEGG or MetaCyc, so a group may be only a fragment of its pathway.

1. 3-deoxy -D-manno-octulosonic -acid 8-phosphate synthase, EC 2.5.1.55
   D-Arabinose 5-phosphate + H2O + Phosphoenolpyruvate => 3-Deoxy-D-manno-octulosonate 8-phosphate + Phosphate  (cytosol)
   Genes: PP_1611 or PP_1807

2. 3-deoxy-manno-octulosonate-8-phosphatase, EC 3.1.3.45
   3-Deoxy-D-manno-octulosonate 8-phosphate + H2O => 3-Deoxy-D-manno-2-octulosonate + Phosphate  (cytosol)
   Genes: PP_0956

3. 3-deoxy-manno-octulosonate cytidylyltransferase, EC 2.7.7.38
   CTP C9H12N3O14P3 + 3-Deoxy-D-manno-2-octulosonate => CMP-3-deoxy-D-manno-octulosonate + Diphosphate  (cytosol)
   Genes: PP_1902

4. Sedoheptulose 7-phosphate isomerase, EC 5.3.1.28
   Sedoheptulose 7-phosphate => D-Glycero-D-manno-heptose 7-phosphate  (cytosol)
   Genes: PP_1323

5. D-glycero-D-manno-heptose 7-phosphate kinase
   ATP C10H12N5O13P3 + D-Glycero-D-manno-heptose 7-phosphate => ADP C10H12N5O10P2 + H+ + D-Glycero-D-manno-heptose 1,7-bisphosphate  (cytosol)
   Genes: PP_4934

6. D-glycero-D-manno-heptose 1,7-bisphosphate phosphatase
   D-Glycero-D-manno-heptose 1,7-bisphosphate + H2O => D-Glycero-D-manno-heptose 1-phosphate + Phosphate  (cytosol)
   Genes: PP_0059

7. D-glycero-D-manno-hepose 1-phosphate adenyltransferase, EC 2.7.7.70
   ATP C10H12N5O13P3 + H+ + D-Glycero-D-manno-heptose 1-phosphate => ADP-D-glycero-D-manno-heptose + Diphosphate  (cytosol)
   Genes: PP_4934

8. ADP-D-glycero-D-manno-heptose epimerase, EC 5.1.3.20
   ADP-D-glycero-D-manno-heptose => ADP-L-glycero-D-manno-heptose  (cytosol)
   Genes: PP_0501

9. Undecaprenyl phosphate transport (cytoplasm to periplasm)
   Undecaprenyl phosphate [periplasm] => Undecaprenyl phosphate [cytosol]

Subsystem: Lipopolysaccharide Biosynthesis / Recycling